One subsystem of 1951451.0 (lanl/friendlyNets), a genome-scale metabolic model of Atopobiaceae bacterium UBA1025: 11 reactions and 19 genes.
The model file names no subsystems; reactions are grouped by the subsystem or pathway that their identifiers have in BiGG, VMH, KEGG or MetaCyc, so a group may be only a fragment of its pathway.

- D-Ribose + ATP → ADP + H+ + ribose-5-phosphate in the cytosol. ATP:D-ribose 5-phosphotransferase (EC 2.7.1.15), encoded by MCR4870798.1 or MCR4871619.1 or MCR4870991.1.
- ribose-5-phosphate ⇌ D-Ribulose5-phosphate in the cytosol. D-ribose-5-phosphate aldose-ketose-isomerase (EC 5.3.1.6), encoded by MCR4871324.1 or MCR4871390.1 or MCR4870646.1.
- D-Ribulose5-phosphate ⇌ D-Xylulose5-phosphate in the cytosol. D-Ribulose-5-phosphate 3-epimerase (EC 5.1.3.1), encoded by MCR4870442.1 or MCR4870474.1.
- Glyceraldehyde3-phosphate + Sedoheptulose7-phosphate ⇌ ribose-5-phosphate + D-Xylulose5-phosphate in the cytosol. Sedoheptulose-7-phosphate:D-glyceraldehyde-3-phosphate glycolaldehyde transferase (EC 2.2.1.1), encoded by MCR4871317.1 or MCR4870894.1 or MCR4871318.1 or MCR4870893.1.
- ATP + ribose-5-phosphate ⇌ AMP + H+ + PRPP in the cytosol. ATP:D-ribose-5-phosphate diphosphotransferase (EC 2.7.6.1), encoded by MCR4870161.1.
- Ribose 1-phosphate ⇌ ribose-5-phosphate in the cytosol. D-Ribose 1,5-phosphomutase (EC 5.4.2.2, 5.4.2.7), encoded by MCR4869813.1 or MCR4871048.1.
- Formaldehyde + D-Ribulose5-phosphate ⇌ D-arabino-6-Phospho-hex-3-ulose in the cytosol. D-arabino-hex-3-ulose-6-phosphate formaldehyde-lyase (D-ribulose-5-phosphate-forming) (EC 4.1.2.43), encoded by MCR4871838.1.
- deoxyribose-1-phosphate ⇌ deoxyribose-5-phosphate in the cytosol. 2-Deoxy-D-ribose 1-phosphate 1,5-phosphomutase (EC 5.4.2.7), encoded by MCR4869813.1 or MCR4871048.1.
- deoxyribose-5-phosphate ⇌ Acetaldehyde + Glyceraldehyde3-phosphate in the cytosol. 2-deoxy-D-ribose-5-phosphate acetaldehyde-lyase (D-glyceraldehyde-3-phosphate-forming) (EC 4.1.2.4), encoded by MCR4869863.1.
- Sedoheptulose7-phosphate + Glyceraldehyde3-phosphate ⇌ D-fructose-6-phosphate + D-Erythrose4-phosphate in the cytosol. sedoheptulose-7-phosphate:D-glyceraldehyde-3-phosphate glyceronetransferase (EC 2.2.1.2), encoded by MCR4869745.1 or MCR4870866.1.
- ADP + H+ + deoxyribose-5-phosphate ⇌ Thyminose + ATP in the cytosol. Deoxyribokinase (EC 2.7.1.15), encoded by MCR4870798.1 or MCR4871619.1 or MCR4870991.1.

Genes: MCR4871324.1, MCR4871390.1, MCR4870646.1, MCR4870798.1, MCR4871619.1, MCR4870991.1, MCR4870442.1, MCR4870474.1, MCR4871838.1, MCR4869745.1, MCR4870866.1, MCR4869813.1, MCR4871048.1, MCR4869863.1, MCR4870161.1, MCR4871317.1, MCR4870894.1, MCR4871318.1, MCR4870893.1

Subsystem: Pentose phosphate pathway